Nucleotide metabolism - Nitrosomonas stercoris
KEGG pathway nst01232
Organism: Nitrosomonas stercoris (Prokaryotes > Bacteria > Betaproteobacteria > Nitrosomonas)
Derived from the reference map by orthology, which does not show that the pathway is active here.
Class: Pathway map

[Deoxyribonucleotide biosynthesis, ADP/GDP/CDP/UDP => dATP/dGTP/dCTP/dUTP (module M00053, complete in this genome)]
1) ADP => dADP. dADP + Thioredoxin disulfide + H2O <=> Thioredoxin + ADP (R02017, EC 1.17.4.1). Catalysed by ribonucleoside-diphosphate reductase alpha chain: Nstercoris_00838; ribonucleoside-diphosphate reductase beta chain: Nstercoris_00837.
2) dADP <=> dATP. ATP + dADP <=> ADP + dATP (R01137, EC 2.7.4.6). Catalysed by nucleoside-diphosphate kinase: Nstercoris_00519.
3) New starting compound: GDP => dGDP. dGDP + Thioredoxin disulfide + H2O <=> GDP + Thioredoxin (R02019, EC 1.17.4.1). Catalysed by ribonucleoside-diphosphate reductase alpha chain: Nstercoris_00838; ribonucleoside-diphosphate reductase beta chain: Nstercoris_00837.
4) dGDP <=> dGTP. ATP + dGDP <=> ADP + dGTP (R01857, EC 2.7.4.6). Catalysed by nucleoside-diphosphate kinase: Nstercoris_00519.
5) New starting compound: CDP => dCDP. dCDP + Thioredoxin disulfide + H2O <=> Thioredoxin + CDP (R02024, EC 1.17.4.1). Catalysed by ribonucleoside-diphosphate reductase alpha chain: Nstercoris_00838; ribonucleoside-diphosphate reductase beta chain: Nstercoris_00837.
6) dCDP <=> dCTP. ATP + dCDP <=> ADP + dCTP (R02326, EC 2.7.4.6). Catalysed by nucleoside-diphosphate kinase: Nstercoris_00519.
7) New starting compound: UDP <=> dUDP. dUDP + Thioredoxin disulfide + H2O <=> Thioredoxin + UDP (R02018, EC 1.17.4.1). Catalysed by ribonucleoside-diphosphate reductase alpha chain: Nstercoris_00838; ribonucleoside-diphosphate reductase beta chain: Nstercoris_00837.
8) dUDP <=> dUTP. ATP + dUDP <=> ADP + dUTP (R02331, EC 2.7.4.6). Catalysed by nucleoside-diphosphate kinase: Nstercoris_00519.

[Pyrimidine deoxyribonucleotide biosynthesis, UDP => dTTP (module M00938, complete in this genome)]
1) UDP <=> dUDP. Reaction R02018 (Nstercoris_00838, Nstercoris_00837), as in step 7 of module M00053.
2) dUDP <=> dUTP. Reaction R02331 (Nstercoris_00519), as in step 8 of module M00053.
3) dUTP => dUMP. dUTP + H2O <=> dUMP + Diphosphate (R02100, EC 3.6.1.23). Catalysed by dUTP diphosphatase: Nstercoris_01718.
4) dUMP => dTMP. dUMP + 5,10-Methylenetetrahydrofolate <=> Dihydrofolate + dTMP (R02101, EC 2.1.1.45). Catalysed by thymidylate synthase: Nstercoris_00216.
5) dTMP => dTDP. ATP + dTMP <=> ADP + dTDP (R02094, EC 2.7.4.9). Catalysed by dTMP kinase: Nstercoris_02045.
6) dTDP <=> dTTP. ATP + dTDP <=> ADP + dTTP (R02093, EC 2.7.4.6). Catalysed by nucleoside-diphosphate kinase: Nstercoris_00519.

[Guanine ribonucleotide biosynthesis, IMP => GDP,GTP (module M00050, complete in this genome)]
1) IMP => Xanthosine 5'-phosphate. IMP + NAD+ + H2O <=> Xanthosine 5'-phosphate + NADH + H+ (R01130, EC 1.1.1.205). Catalysed by IMP dehydrogenase: Nstercoris_02262.
2) Xanthosine 5'-phosphate => GMP. ATP + Xanthosine 5'-phosphate + Ammonia <=> AMP + Diphosphate + GMP (R01230, EC 6.3.5.2). Catalysed by GMP synthase (glutamine-hydrolysing): Nstercoris_02263. Alternatively: ATP + Xanthosine 5'-phosphate + L-Glutamine + H2O <=> AMP + Diphosphate + GMP + L-Glutamate (R01231, EC 6.3.5.2). Catalysed by GMP synthase (glutamine-hydrolysing): Nstercoris_02263.
3) GMP <=> GDP. ATP + GMP <=> ADP + GDP (R00332, EC 2.7.4.8). Catalysed by guanylate kinase: Nstercoris_01837.
4) GDP <=> GTP. ATP + GDP <=> ADP + GTP (R00330, EC 2.7.4.6). Catalysed by nucleoside-diphosphate kinase: Nstercoris_00519.

[Pyrimidine ribonucleotide biosynthesis, UMP => UDP/UTP,CDP/CTP (module M00052, complete in this genome)]
1) UMP <=> UDP. ATP + UMP <=> ADP + UDP (R00158, EC 2.7.4.22). Catalysed by uridylate kinase: Nstercoris_00092.
2) UDP <=> UTP. ATP + UDP <=> ADP + UTP (R00156, EC 2.7.4.6). Catalysed by nucleoside-diphosphate kinase: Nstercoris_00519.
3) UTP => CTP. ATP + UTP + Ammonia <=> ADP + Orthophosphate + CTP (R00571, EC 6.3.4.2). Catalysed by CTP synthase: Nstercoris_00972. Alternatively: ATP + UTP + L-Glutamine + H2O <=> ADP + Orthophosphate + CTP + L-Glutamate (R00573, EC 6.3.4.2). Catalysed by CTP synthase: Nstercoris_00972.
4) CTP <=> CDP. ATP + CDP <=> ADP + CTP (R00570, EC 2.7.4.6). Catalysed by nucleoside-diphosphate kinase: Nstercoris_00519.

[Adenine ribonucleotide biosynthesis, IMP => ADP,ATP (module M00049, complete in this genome)]
1) IMP => N6-(1,2-Dicarboxyethyl)-AMP. GTP + IMP + L-Aspartate <=> GDP + Orthophosphate + N6-(1,2-Dicarboxyethyl)-AMP (R01135, EC 6.3.4.4). Catalysed by adenylosuccinate synthase: Nstercoris_00222.
2) N6-(1,2-Dicarboxyethyl)-AMP => AMP. N6-(1,2-Dicarboxyethyl)-AMP <=> Fumarate + AMP (R01083, EC 4.3.2.2). Catalysed by adenylosuccinate lyase: Nstercoris_01065.
3) AMP <=> ADP. ATP + AMP <=> 2 ADP (R00127, EC 2.7.4.3). Catalysed by adenylate kinase: Nstercoris_00061.
4) ADP <=> ATP. ATP + NDP <=> ADP + Nucleoside triphosphate (R00331, EC 2.7.4.6). Catalysed by nucleoside-diphosphate kinase: Nstercoris_00519.

[Adenine ribonucleotide degradation, AMP => Urate (module M00958, partly present)]
1) AMP => IMP. Reaction R00181. No gene is listed for this step.
2) IMP => Inosine. IMP + H2O <=> Inosine + Orthophosphate (R01126, EC 3.1.3.5). Catalysed by 5'/3'-nucleotidase: Nstercoris_01421.
3) From the substrate of step 1: AMP => Adenosine. AMP + H2O <=> Adenosine + Orthophosphate (R00183, EC 3.1.3.5). Catalysed by 5'/3'-nucleotidase: Nstercoris_01421.
4) Adenosine => Inosine. Adenosine + H2O <=> Inosine + Ammonia (R01560, EC 3.5.4.4). Catalysed by purine-nucleoside/S-methyl-5'-thioadenosine phosphorylase / adenosine deaminase: Nstercoris_01234.
5) Inosine <=> Hypoxanthine. Inosine + Orthophosphate <=> Hypoxanthine + alpha-D-Ribose 1-phosphate (R01863, EC 2.4.2.1). Catalysed by purine-nucleoside/S-methyl-5'-thioadenosine phosphorylase / adenosine deaminase: Nstercoris_01234.
6) Hypoxanthine => Xanthine. Reaction R01768 or R01769. No gene is listed for this step.
7) Xanthine => Urate. Reaction R02103 or R02107. No gene is listed for this step.

[Guanine ribonucleotide degradation, GMP => Urate (module M00959, partly present)]
1) GMP => Guanosine. GMP + H2O <=> Guanosine + Orthophosphate (R01227, EC 3.1.3.5). Catalysed by 5'/3'-nucleotidase: Nstercoris_01421.
2) Guanosine <=> Guanine. Guanosine + Orthophosphate <=> Guanine + alpha-D-Ribose 1-phosphate (R02147, EC 2.4.2.1). Catalysed by purine-nucleoside/S-methyl-5'-thioadenosine phosphorylase / adenosine deaminase: Nstercoris_01234.
3) Guanine => Xanthine. Reaction R01676. No gene is listed for this step.
4) Xanthine => Urate. Reaction R02103 or R02107. No gene is listed for this step.

[Further reactions]
Adenine <=> AMP. AMP + Diphosphate <=> Adenine + 5-Phospho-alpha-D-ribose 1-diphosphate (R00190, EC 2.4.2.7). Catalysed by adenine phosphoribosyltransferase: Nstercoris_00750.
dGTP => Deoxyguanosine. dGTP + H2O <=> Deoxyguanosine + Triphosphate (R01856, EC 3.1.5.1). Catalysed by dGTPase: Nstercoris_01007.
dGMP => Deoxyguanosine. dGMP + H2O <=> Deoxyguanosine + Orthophosphate (R01968, EC 3.1.3.5). Catalysed by 5'/3'-nucleotidase: Nstercoris_01421.
dGMP <=> dGDP. ATP + dGMP <=> ADP + dGDP (R02090, EC 2.7.4.8). Catalysed by guanylate kinase: Nstercoris_01837.
Uracil => UMP. UMP + Diphosphate <=> Uracil + 5-Phospho-alpha-D-ribose 1-diphosphate (R00966, EC 2.4.2.9). Catalysed by pyrimidine operon attenuation protein / uracil phosphoribosyltransferase: Nstercoris_01222.
UMP => Uridine. UMP + H2O <=> Uridine + Orthophosphate (R00963, EC 3.1.3.5). Catalysed by 5'/3'-nucleotidase: Nstercoris_01421.
CMP => Cytidine. CMP + H2O <=> Cytidine + Orthophosphate (R00511, EC 3.1.3.5). Catalysed by 5'/3'-nucleotidase: Nstercoris_01421.
CMP <=> CDP. ATP + CMP <=> ADP + CDP (R00512, EC 2.7.4.25). Catalysed by CMP/dCMP kinase: Nstercoris_01053.
dUMP => dUDP. ATP + dUMP <=> ADP + dUDP (R02098, EC 2.7.4.9). Catalysed by dTMP kinase: Nstercoris_02045.
dUMP => Deoxyuridine. dUMP + H2O <=> Deoxyuridine + Orthophosphate (R02102, EC 3.1.3.5). Catalysed by 5'/3'-nucleotidase: Nstercoris_01421.
dCMP => Deoxycytidine. dCMP + H2O <=> Deoxycytidine + Orthophosphate (R01664, EC 3.1.3.5). Catalysed by 5'/3'-nucleotidase: Nstercoris_01421.
dCMP <=> dCDP. ATP + dCMP <=> ADP + dCDP (R01665, EC 2.7.4.25). Catalysed by CMP/dCMP kinase: Nstercoris_01053.
dCTP => dUTP. dCTP + H2O <=> dUTP + Ammonia (R02325, EC 3.5.4.13). Catalysed by dCTP deaminase: Nstercoris_01658.
dTMP => Thymidine. dTMP + H2O <=> Thymidine + Orthophosphate (R01569, EC 3.1.3.5). Catalysed by 5'/3'-nucleotidase: Nstercoris_01421.
dTTP => dTMP. dTTP + H2O <=> dTMP + Diphosphate (R11323, EC 3.6.1.-). Catalysed by nucleoside triphosphate pyrophosphatase: Nstercoris_00401.
Adenosine <=> AMP. ATP + Adenosine <=> ADP + AMP (R00185, EC 2.7.1.20). Catalysed by adenosine kinase: Nstercoris_00030.
Adenosine <=> Adenine. Adenosine + Orthophosphate <=> Adenine + alpha-D-Ribose 1-phosphate (R01561, EC 2.4.2.1). Catalysed by purine-nucleoside/S-methyl-5'-thioadenosine phosphorylase / adenosine deaminase: Nstercoris_01234.
Xanthosine 5'-phosphate => Xanthosine. Xanthosine 5'-phosphate + H2O <=> Xanthosine + Orthophosphate (R02719, EC 3.1.3.5). Catalysed by 5'/3'-nucleotidase: Nstercoris_01421.
UTP => UMP. UTP + H2O <=> UMP + Diphosphate (R00662, EC 3.6.1.-). Catalysed by nucleoside triphosphate pyrophosphatase: Nstercoris_00401.
CTP => CMP. CTP + H2O <=> CMP + Diphosphate (R00515, EC 3.6.1.-). Catalysed by nucleoside triphosphate pyrophosphatase: Nstercoris_00401.
XTP => Xanthosine 5'-phosphate. XTP + H2O <=> Xanthosine 5'-phosphate + Diphosphate (R02720, EC 3.6.1.66). Catalysed by XTP/dITP diphosphohydrolase: Nstercoris_00765.
dIDP <=> dITP. ATP + dIDP <=> ADP + dITP (R03530, EC 2.7.4.6). Catalysed by nucleoside-diphosphate kinase: Nstercoris_00519.
dITP => 2'-Deoxyinosine 5'-phosphate. dITP + H2O <=> 2'-Deoxyinosine 5'-phosphate + Diphosphate (R03531, EC 3.6.1.66). Catalysed by XTP/dITP diphosphohydrolase: Nstercoris_00765.
2'-Deoxyinosine 5'-phosphate => Deoxyinosine. 2'-Deoxyinosine 5'-phosphate + H2O <=> Deoxyinosine + Orthophosphate (R12958, EC 3.1.3.5). Catalysed by 5'/3'-nucleotidase: Nstercoris_01421.
IDP <=> ITP. ATP + IDP <=> ADP + ITP (R00722, EC 2.7.4.6). Catalysed by nucleoside-diphosphate kinase: Nstercoris_00519.
dAMP <=> dADP. ATP + dAMP <=> ADP + dADP (R01547, EC 2.7.4.3). Catalysed by adenylate kinase: Nstercoris_00061.
dAMP => Deoxyadenosine. dAMP + H2O <=> Deoxyadenosine + Orthophosphate (R02088, EC 3.1.3.5). Catalysed by 5'/3'-nucleotidase: Nstercoris_01421.

[Modules complete in this genome]
Adenine ribonucleotide biosynthesis, IMP => ADP,ATP (M00049)
Guanine ribonucleotide biosynthesis, IMP => GDP,GTP (M00050)
Pyrimidine ribonucleotide biosynthesis, UMP => UDP/UTP,CDP/CTP (M00052)
Deoxyribonucleotide biosynthesis, ADP/GDP/CDP/UDP => dATP/dGTP/dCTP/dUTP (M00053)
Pyrimidine deoxyribonucleotide biosynthesis, UDP => dTTP (M00938)
